One subsystem of AGORA2 Actinobacillus pleuropneumoniae serovar 4 str M62, a genome-scale metabolic model of Actinobacillus pleuropneumoniae serovar 4 str M62, version 2.01: 5 reactions and 4 genes.

- Dimethylallyl diphosphate + Isopentenyl diphosphate -> Geranyl diphosphate + Diphosphate in the cytosol. Dimethylallyltranstransferase (EC 2.5.1.1), encoded by unknown gene and APPSER4_RS09975 and APPSER4_RS03960 and unknown gene.
- Geranyl diphosphate + Isopentenyl diphosphate -> Farnesyl diphosphate + Diphosphate in the cytosol. Geranyltranstransferase (EC 2.5.1.10), encoded by (APPSER4_RS03960 and APPSER4_RS09975 and unknown genes or APPSER4_RS03960.
- Farnesyl diphosphate + Isopentenyl diphosphate -> 2-trans,6-trans,10-trans-geranylgeranyl diphosphate(3-) + Diphosphate in the cytosol. Farnesyltranstransferase (EC 2.5.1.29), encoded by APPSER4_RS09975.
- Farnesyl diphosphate + Isopentenyl diphosphate -> Diphosphate + trans,trans,cis-Geranylgeranyl diphosphate in the cytosol. Farnesyltranstransferase (Trans, Trans, Cis-Geranylgeranyl Diphosphate-Generating) (EC 2.5.1.-), encoded by APPSER4_RS02165.
- H+ + NADH + O2 + squalene -> (S)-2,3-epoxysqualene + H2O + NAD+ in the cytosol. Squalene epoxidase (nad[c]), encoded by sodA.

Genes: APPSER4_RS09975, APPSER4_RS03960, APPSER4_RS02165, sodA

Subsystem: Cholesterol metabolism